Vitamin B6 metabolism in Cellulophaga lytica DSM 7489
Subsystem of KBase model GCF_000190595.1, a genome-scale metabolic model of Cellulophaga lytica DSM 7489. It holds 8 reactions and 7 genes.
The model file names no subsystems; reactions are grouped by the subsystem or pathway that their identifiers have in BiGG, VMH, KEGG or MetaCyc, so a group may be only a fragment of its pathway.

1. pyridoxine 5'-phosphate synthase (rxn04070_c0), EC 2.6.99.2
   1-deoxy-D-xylulose5-phosphate + 3-Amino-2-oxopropyl phosphate -> 2 H2O + Phosphate + H+ + Pyridoxine phosphate  (cytosol)
   Genes: CELLY_RS09755

2. Pyridoxine 5-phosphate:oxygen oxidoreductase (deaminating) (rxn00209_c0), EC 1.4.3.5
   O2 + Pyridoxine phosphate -> Pyridoxal phosphate + H2O2  (cytosol)
   Genes: pdxH [CELLY_RS00845]

3. D-erythrose 4-phosphate:NAD+ oxidoreductase (rxn01331_c0), EC 1.2.1.72
   H2O + NAD + D-Erythrose4-phosphate -> NADH + 2 H+ + 4-Phosphoerythronate  (cytosol)
   Genes: gap [CELLY_RS13075] and gap [CELLY_RS02970] and CELLY_RS00045

4. Pyridoxamine-5'-phosphate:oxygen oxidoreductase (deaminating) (rxn00208_c0), EC 1.4.3.5
   H2O + O2 + Pyridoxamine phosphate -> NH3 + Pyridoxal phosphate + H2O2  (cytosol)
   Genes: pdxH [CELLY_RS00845]

5. NAD-dependent threonine 4-phosphate dehydrogenase (rxn03951_c0), EC 1.1.1.262
   NAD + 4-(Phosphonooxy)-threonine <-> NADH + H+ + 2-Amino-3-oxo-4-phosphonooxybutyrate  (cytosol)
   Genes: pdxA [CELLY_RS06390]

6. O-Phospho-4-hydroxy-L-threonine phospho-lyase (adding water) (rxn03446_c0), EC 4.2.3.1
   H2O + 4-(Phosphonooxy)-threonine -> Phosphate + 4-Hydroxy-L-threonine  (cytosol)
   Genes: thrC [CELLY_RS01415]

7. O-Phospho-4-hydroxy-L-threonine:2-oxoglutarate aminotransferase (rxn03445_c0), EC 2.6.1.52
   2-Oxoglutarate + 4-(Phosphonooxy)-threonine <-> L-Glutamate + 2-Oxo-3-hydroxy-4-phosphobutanoate  (cytosol)
   Genes: serC [CELLY_RS15020]

8. Pyridoxal 5-phosphate synthase (rxn05144_c0)
   L-Glutamine + Glyceraldehyde3-phosphate + D-Ribulose5-phosphate -> 3 H2O + Phosphate + Pyridoxal phosphate + L-Glutamate + H+  (cytosol)